One subsystem of Path2Models BMID000000142368, a genome-scale metabolic model of Streptococcus dysgalactiae subsp. equisimilis RE378: 7 reactions and 13 genes.
The model assigns no subsystems; reactions are grouped by the KEGG pathway of their KEGG reaction, so a group may be only a fragment of its pathway. Arrows are two-way because the pipeline did not curate directions.

reaction | equation | compartment | EC | gene rule | PMID
Acetyl-CoA:carbon-dioxide ligase (ADP-forming) | H(+) + malonyl-CoA(5-) + ADP + phosphate <=> acetyl-CoA(4-) + ATP + bicarbonate | intracellular | 6.4.1.2 | GGS_1631 or GGS_1632 or GGS_1633 or GGS_1635 | -
Acetyl-CoA:acetyl-CoA C-acetyltransferase | CoA + acetoacetyl-CoA(4-) <=> 2 acetyl-CoA(4-) | intracellular | 2.3.1.16, 2.3.1.9 | GGS_0536 or GGS_1533 | -
Acetoacetyl-CoA:acetate CoA-transferase | acetoacetate + acetyl-CoA(4-) <=> acetoacetyl-CoA(4-) + acetate | intracellular | 2.8.3.8 | GGS_1534 | -
ATP:propanoate phosphotransferase | ATP + propionate <=> propanoyl phosphate + ADP | intracellular | 2.7.2.1, 2.7.2.15 | GGS_0133 | -
propanoyl-CoA:phosphate propanoyltransferase | CoA + propanoyl phosphate <=> propionyl-CoA(4-) + phosphate | intracellular | 2.3.1.8, 2.3.1.n10 | GGS_0866 | -
propanoyl-CoA:formate C-propanoyltransferase | formate + propionyl-CoA(4-) <=> CoA + 2-oxobutanoate | intracellular | 2.3.1.54 | GGS_0175 or GGS_1714 or GGS_1829 | -
2-Hydroxybutyrate:NAD+ oxidoreductase | H(+) + NADH(2-) + 2-oxobutanoate <=> 2-hydroxybutyrate + NAD(+) | intracellular | 1.1.1.27 | GGS_0887 | -

Subsystem: Propanoate metabolism